Pathway: Terpenoid backbone biosynthesis - Lactococcus lactis subsp. cremoris MG1363
KEGG pathway llm00900
Organism: Lactococcus lactis subsp. cremoris MG1363 (Prokaryotes > Bacteria > Bacilli > Lactococcus)
Projected from a reference pathway through KEGG orthologs, so not all of it need apply to this organism.
Class: Metabolism > Metabolism of terpenoids and polyketides

C10-C20 isoprenoid biosynthesis, bacteria (module M00364, complete in this genome):
1) Dimethylallyl diphosphate + Isopentenyl diphosphate => Geranyl diphosphate. Dimethylallyl diphosphate + Isopentenyl diphosphate <=> Diphosphate + Geranyl diphosphate (R01658, EC 2.5.1.1). Catalysed by geranylgeranyl diphosphate synthase, type II: ispA (llmg_1689).
2) Geranyl diphosphate + Isopentenyl diphosphate => trans,trans-Farnesyl diphosphate. Geranyl diphosphate + Isopentenyl diphosphate <=> Diphosphate + trans,trans-Farnesyl diphosphate (R02003, EC 2.5.1.10). Catalysed by geranylgeranyl diphosphate synthase, type II: ispA.
3) trans,trans-Farnesyl diphosphate + Isopentenyl diphosphate => Geranylgeranyl diphosphate. trans,trans-Farnesyl diphosphate + Isopentenyl diphosphate <=> Diphosphate + Geranylgeranyl diphosphate (R02061, EC 2.5.1.29). Catalysed by geranylgeranyl diphosphate synthase, type II: ispA.

C5 isoprenoid biosynthesis, mevalonate pathway (module M00095, partly present):
1) Acetyl-CoA <=> Acetoacetyl-CoA. 2 Acetyl-CoA <=> CoA + Acetoacetyl-CoA (R00238, EC 2.3.1.9). Catalysed by acetyl-CoA C-acetyltransferase: thiL (llmg_0930).
2) Acetoacetyl-CoA + Acetyl-CoA => (S)-3-Hydroxy-3-methylglutaryl-CoA. (S)-3-Hydroxy-3-methylglutaryl-CoA + CoA <=> Acetyl-CoA + H2O + Acetoacetyl-CoA (R01978, EC 2.3.3.10). Catalysed by hydroxymethylglutaryl-CoA synthase: hmcM (llmg_0929).
3) (S)-3-Hydroxy-3-methylglutaryl-CoA => (R)-Mevalonate. Reaction R02082. No gene is listed for this step.
4) (R)-Mevalonate => (R)-5-Phosphomevalonate. ATP + (R)-Mevalonate <=> ADP + (R)-5-Phosphomevalonate (R02245, EC 2.7.1.36). Catalysed by mevalonate kinase: mvk (llmg_0425).
5) (R)-5-Phosphomevalonate => (R)-5-Diphosphomevalonate. ATP + (R)-5-Phosphomevalonate <=> ADP + (R)-5-Diphosphomevalonate (R03245, EC 2.7.4.2). Catalysed by phosphomevalonate kinase: llmg_0427.
6) (R)-5-Diphosphomevalonate => Isopentenyl diphosphate. ATP + (R)-5-Diphosphomevalonate <=> ADP + Orthophosphate + Isopentenyl diphosphate + CO2 (R01121, EC 4.1.1.33). Catalysed by diphosphomevalonate decarboxylase: mvaD (llmg_0426).
7) Isopentenyl diphosphate <=> Dimethylallyl diphosphate (R01123, EC 5.3.3.2). Catalysed by isopentenyl-diphosphate Delta-isomerase: fni (llmg_0428).

Further reactions:
(S)-3-Hydroxy-3-methylglutaryl-CoA <=> (R)-Mevalonate. (R)-Mevalonate + CoA + 2 NAD+ <=> (S)-3-Hydroxy-3-methylglutaryl-CoA + 2 NADH + 2 H+ (R02081, EC 1.1.1.88). Catalysed by hydroxymethylglutaryl-CoA reductase: mvaA (llmg_0931).
D-Glyceraldehyde 3-phosphate + Pyruvate <=> 1-Deoxy-D-xylulose 5-phosphate. Pyruvate + D-Glyceraldehyde 3-phosphate <=> 1-Deoxy-D-xylulose 5-phosphate + CO2 (R05636, EC 2.2.1.7). Catalysed by 1-deoxy-D-xylulose-5-phosphate synthase: dxsB (llmg_0749).
trans,trans-Farnesyl diphosphate => di-trans,poly-cis-Undecaprenyl diphosphate. trans,trans-Farnesyl diphosphate + 8 Isopentenyl diphosphate <=> di-trans,poly-cis-Undecaprenyl diphosphate + 8 Diphosphate (R06447, EC 2.5.1.31). Catalysed by undecaprenyl diphosphate synthase: uppS (llmg_2415).

Modules complete in this genome:
C10-C20 isoprenoid biosynthesis, bacteria (M00364)
